One subsystem of AGORA2 Comamonas aquatica DA1877, a genome-scale metabolic model of Comamonas aquatica DA1877, version 2.01: 19 reactions and 15 genes.

1. aconitase (half-reaction A, Citrate hydro-lyase), EC 4.2.1.3
   Citrate ⇌ cis-Aconitate + Water  (cytosol)
   Genes: AX13_RS16650 or (AX13_RS16650 and unknown gene)

2. aconitase (half-reaction B, Isocitrate hydro-lyase), EC 4.2.1.3
   cis-Aconitate + Water ⇌ Isocitrate  (cytosol)
   Genes: AX13_RS16650 or (unknown gene and AX13_RS16650)

3. Isocitrate lyase, EC 4.1.3.1
   Isocitrate → glyoxylate + Succinate  (cytosol)
   Genes: AX13_RS09760

4. succinate dehydrogenase, EC 1.3.5.2
   Flavin adenine dinucleotide oxidized + Succinate ⇌ Flavin adenine dinucleotide reduced + Fumarate  (cytosol)
   Genes: AX13_RS16620 or AX13_RS16615 or (unknown gene and AX13_RS16610 and AX13_RS16605)

5. fumarate reductase, EC 1.3.99.1
   Fumarate + Menaquinol 8 → Menaquinone 8 + Succinate  (cytosol)
   Genes: AX13_RS16610 or (AX13_RS16620 and unknown gene and AX13_RS16615 and unknown genes or (AX13_RS16605 and AX13_RS16610)

6. Malate dehydrogenase (menaquinone 8 as acceptor), EC 1.1.5.4
   L-malate + Menaquinone 8 → Menaquinol 8 + Oxaloacetate  (cytosol)
   Genes: AX13_RS11365

7. Malate Dehydrogenase, EC 1.1.1.299, 1.1.1.37
   L-malate + Nicotinamide adenine dinucleotide ⇌ proton + Nicotinamide adenine dinucleotide - reduced + Oxaloacetate  (cytosol)
   Genes: AX13_RS16630

8. Oxaloacetate synthase, reversible, EC 2.3.3.1, 2.3.3.3, 4.1.3.7
   Citrate + Coenzyme A + proton ⇌ Acetyl-CoA + Water + Oxaloacetate  (cytosol)
   Genes: AX13_RS16595

9. succinate dehydrogenase (irreversible), EC 1.3.5.2
   Ubiquinone-8 + Succinate → Fumarate + Ubiquinol-8  (cytosol)
   Genes: AX13_RS16610 or (AX13_RS16620 and unknown gene and AX13_RS16615 and unknown genes or (AX13_RS16605 and AX13_RS16610)

10. fumarate reductase, EC 1.3.99.1
   2-Demethylmenaquinol 8 + Fumarate → 2-Demethylmenaquinone 8 + Succinate  (cytosol)
   Genes: AX13_RS16610 or unknown genes and AX13_RS16620 and AX13_RS16615) or (AX13_RS16605 and AX13_RS16610)

11. succinyl-CoA synthetase (ADP-forming), EC 6.2.1.5
   ATP + Coenzyme A + Succinate ⇌ ADP + hydrogenphosphate + Succinyl-CoA  (cytosol)
   Genes: AX13_RS02345 and AX13_RS02340

12. succinyl-CoA:enzyme N6-(dihydrolipoyl)lysine S-succinyltransferase, irreversible
   dihydrolipoamide + Succinyl-CoA → S-Succinyldihydrolipoamide + Coenzyme A  (cytosol)
   Genes: AX13_RS09540

13. 3-Carboxy-1-hydroxypropyl-ThPP:lipoamide, EC 1.2.4.2
   3-Carboxy-1-hydroxypropyl-ThPP + lipoamide ⇌ S-Succinyldihydrolipoamide + Thiamine diphosphate  (cytosol)
   Genes: AX13_RS09545

14. 2-oxoglutarate dehydrogenase, EC 1.2.4.2
   2-Oxoglutarate + proton + Thiamine diphosphate → 3-Carboxy-1-hydroxypropyl-ThPP + Carbon dioxide  (cytosol)
   Genes: AX13_RS09545

15. fumarate reductase, EC 1.3.99.1
   Fumarate + Ubiquinol-8 → Ubiquinone-8 + Succinate  (cytosol)

16. Fumarase, EC 4.2.1.2
   Fumarate + Water ⇌ L-malate  (cytosol)
   Genes: AX13_RS07360 or AX13_RS07365

17. (S)-Malate:FAD oxidoreductase, irreversible
   Flavin adenine dinucleotide oxidized + L-malate → Flavin adenine dinucleotide reduced + Oxaloacetate  (cytosol)
   Genes: AX13_RS11365

18. Malate dehydrogenase (ubiquinone 8 as acceptor), EC 1.1.5.4
   L-malate + Ubiquinone-8 → Oxaloacetate + Ubiquinol-8  (cytosol)
   Genes: AX13_RS11365

19. succinate dehyrdogenase, EC 1.3.99.1
   Flavin adenine dinucleotide reduced + Ubiquinone-8 ⇌ Flavin adenine dinucleotide oxidized + Ubiquinol-8  (cytosol)
   Genes: (AX13_RS16605 and AX13_RS16610) or AX13_RS16620 or AX13_RS16615

Subsystem: Citric acid cycle